Cardiolipin Biosynthesis CL(i-12:0/20:0/25:0/a-25:0) (SMP0328909)

Organism: Mus musculus
Category: Metabolite Pathway / Metabolic

Description
Cardiolipin (CL) is an important component of the inner mitochondrial membrane where it constitutes about 20% of the total lipid composition. It is essential for the optimal function of numerous enzymes that are involved in mitochondrial energy metabolism (Wikipedia). Cardiolipin biosynthesis occurs mainly in the mitochondria, but there also exists an alternative synthesis route for CDP-diacylglycerol that takes place in the endoplasmic reticulum. This second route may supplement this pathway. All membrane-localized enzymes are coloured dark green in the image. First, dihydroxyacetone phosphate (or glycerone phosphate) from glycolysis is used by the cytosolic enzyme glycerol-3-phosphate dehydrogenase [NAD(+)] to synthesize sn-glycerol 3-phosphate. Second, the mitochondrial outer membrane enzyme glycerol-3-phosphate acyltransferase esterifies an acyl-group to the sn-1 position of sn-glycerol 3-phosphate to form 1-acyl-sn-glycerol 3-phosphate (lysophosphatidic acid or LPA). Third, the enzyme 1-acyl-sn-glycerol-3-phosphate acyltransferase converts LPA into phosphatidic acid (PA or 1,2-diacyl-sn-glycerol 3-phosphate) by esterifying an acyl-group to the sn-2 position of the glycerol backbone. PA is then transferred to the inner mitochondrial membrane to continue cardiolipin synthesis. Fourth, magnesium-dependent phosphatidate cytidylyltransferase catalyzes the conversion of PA into CDP-diacylglycerol. Fifth, CDP-diacylglycerol--glycerol-3-phosphate 3-phosphatidyltransferase synthesizes phosphatidylglycerophosphate (PGP). Sixth, phosphatidylglycerophosphatase and protein-tyrosine phosphatase dephosphorylates PGP to form phosphatidylglycerol (PG). Last, cardiolipin synthase catalyzes the synthesis of cardiolipin by transferring a phosphatidyl group from a second CDP-diacylglycerol to PG. It requires a divalent metal cation cofactor.

References
PMID 3027100, PMID 3755721, PMID 3015943, PMID 1721057, PMID 16682971, PMID 16141072